Streptomyces albus (jmcamza/biotech-strains-gems): Cofactor and Prosthetic Group Biosynthesis
Organism: Streptomyces albus
121 reactions and 124 genes.
The model file names no subsystems; reactions are grouped by the subsystem or pathway that their identifiers have in BiGG, VMH, KEGG or MetaCyc, so a group may be only a fragment of its pathway.

- Chorismate + L-Glutamine → 4-amino-4-deoxychorismate + L-Glutamate in the cytosol. 4-amino-4-deoxychorismate synthase (EC 2.6.1.85), encoded by WP_040246656.1 or (WP_040255053.1 and WP_040257349.1).
- 4-amino-4-deoxychorismate → 4-Aminobenzoate + H+ + Pyruvate in the cytosol. 4-aminobenzoate synthase (EC 4.1.3.38), encoded by WP_040246656.1 or WP_040255261.1.
- 4-Aminobenzoate + 6-hydroxymethyl-dihydropterin pyrophosphate → Dihydropteroate + Diphosphate in the cytosol. Dihydropteroate synthase (EC 2.5.1.15), encoded by WP_040248657.1 or WP_078844923.1.
- ATP + Dihydropteroate + L-Glutamate → ADP + 7,8-Dihydrofolate + H+ + Phosphate in the cytosol. Dihydrofolate synthase (EC 6.3.2.17), encoded by WP_040253622.1.
- 7,8-Dihydrofolate + H+ + Nicotinamide adenine dinucleotide phosphate - reduced ⇌ Nicotinamide adenine dinucleotide phosphate + 5,6,7,8-Tetrahydrofolate in the cytosol. Dihydrofolate reductase (EC 1.5.1.3), no gene assigned.
- Glyceraldehyde 3-phosphate + H+ + Pyruvate → CO2 + 1-deoxy-D-xylulose 5-phosphate in the cytosol. 1-deoxy-D-xylulose 5-phosphate synthase (EC 2.2.1.7), encoded by WP_040246586.1.
- 1-deoxy-D-xylulose 5-phosphate + H+ + Nicotinamide adenine dinucleotide phosphate - reduced → 2-C-methyl-D-erythritol 4-phosphate + Nicotinamide adenine dinucleotide phosphate in the cytosol. 1-deoxy-D-xylulose reductoisomerase (EC 1.1.1.267), encoded by WP_040247668.1.
- 2-C-methyl-D-erythritol 4-phosphate + CTP + H+ → 4-(cytidine 5'-diphospho)-2-C-methyl-D-erythritol + Diphosphate in the cytosol. 2-C-methyl-D-erythritol 4-phosphate cytidylyltransferase (EC 2.7.7.60), encoded by WP_040252055.1.
- 4-(cytidine 5'-diphospho)-2-C-methyl-D-erythritol + ATP → 2-phospho-4-(cytidine 5'-diphospho)-2-C-methyl-D-erythritol + ADP + H+ in the cytosol. 4-(cytidine 5'-diphospho)-2-C-methyl-D-erythritol kinase (EC 2.7.1.148), encoded by WP_040252496.1.
- 2-phospho-4-(cytidine 5'-diphospho)-2-C-methyl-D-erythritol → 2-C-methyl-D-erythritol 2,4-cyclodiphosphate + CMP in the cytosol. 2-C-methyl-D-erythritol 2,4-cyclodiphosphate synthase (EC 4.6.1.12), encoded by WP_040252058.1.
- 2-C-methyl-D-erythritol 2,4-cyclodiphosphate + Nicotinamide adenine dinucleotide - reduced → 1-hydroxy-2-methyl-2-(E)-butenyl 4-diphosphate + H2O + Nicotinamide adenine dinucleotide in the cytosol. 2C-methyl-D-erythritol 2,4 cyclodiphosphate dehydratase, encoded by WP_040246825.1 or WP_078844776.1.
- H+ + 1-hydroxy-2-methyl-2-(E)-butenyl 4-diphosphate + Nicotinamide adenine dinucleotide - reduced → Dimethylallyl diphosphate + H2O + Nicotinamide adenine dinucleotide in the cytosol. 1-hydroxy-2-methyl-2-(E)-butenyl 4-diphosphate reductase (dmpp) (EC 1.17.1.2), encoded by WP_040254537.1 or WP_052482218.1.
- Dimethylallyl diphosphate + Isopentenyl diphosphate → Geranyl diphosphate + Diphosphate in the cytosol. Dimethylallyltranstransferase (EC 2.5.1.1), encoded by WP_040246818.1 or WP_040252544.1 or WP_078845317.1.
- Geranyl diphosphate + Isopentenyl diphosphate → Farnesyl diphosphate + Diphosphate in the cytosol. Geranyltranstransferase (EC 2.5.1.10), encoded by WP_040246818.1 or WP_040252544.1 or WP_040253271.1 or WP_040255369.1.
- Farnesyl diphosphate + 5 Isopentenyl diphosphate → All-trans-Octaprenyl diphosphate + 5 Diphosphate in the cytosol. Octaprenyl pyrophosphate synthase (EC 2.5.1.90), encoded by WP_040252544.1.
- 1,4-Dihydroxy-2-naphthoate + H+ + All-trans-Octaprenyl diphosphate → 2-Demethylmenaquinol 8 + CO2 + Diphosphate in the cytosol. 1,4-dihydroxy-2-naphthoate octaprenyltransferase (EC 2.5.1.74), encoded by WP_040249704.1 and WP_078844907.1.
- 2-Demethylmenaquinol 8 + S-Adenosyl-L-methionine → S-Adenosyl-L-homocysteine + H+ + Menaquinol 8 in the cytosol. S-adenosylmethione:2-demthylmenaquinole methyltransferase (menaquinone 8) (EC 2.1.1.163), encoded by WP_078845248.1.
- Isopentenyl diphosphate ⇌ Dimethylallyl diphosphate in the cytosol. Isopentenyl-diphosphate D-isomerase (EC 5.3.3.2), encoded by WP_040254901.1 or WP_040258546.1.
- H+ + 1-hydroxy-2-methyl-2-(E)-butenyl 4-diphosphate + Nicotinamide adenine dinucleotide - reduced → H2O + Isopentenyl diphosphate + Nicotinamide adenine dinucleotide in the cytosol. 1-hydroxy-2-methyl-2-(E)-butenyl 4-diphosphate reductase (ipdp) (EC 1.17.1.2), encoded by WP_040254537.1 or WP_052482218.1.
- 1-deoxy-D-xylulose 5-phosphate + Nicotinamide adenine dinucleotide + O-Phospho-4-hydroxy-L-threonine → CO2 + H+ + 2 H2O + Nicotinamide adenine dinucleotide - reduced + Pyridoxine 5'-phosphate + Phosphate in the cytosol. Pyridoxine 5'-phosphate synthase, no gene assigned.
- O2 + Pyridoxine 5'-phosphate → Hydrogen peroxide + Pyridoxal 5'-phosphate in the cytosol. Pyridoxine 5'-phosphate oxidase (EC 1.4.3.5), encoded by WP_040246018.1 or WP_078845080.1 or WP_078845086.1.
- D-Alanine + Pyridoxal 5'-phosphate → Pyridoxamine 5'-phosphate + Pyruvate in the cytosol. D-alanine transaminase, encoded by WP_078844921.1.
- H2O + Pyridoxamine 5'-phosphate → Phosphate + Pyridoxamine in the cytosol. Hypothetical enyme (EC 3.1.3.74), encoded by WP_040249071.1.
- H2O + O2 + Pyridoxamine 5'-phosphate → Hydrogen peroxide + Ammonium + Pyridoxal 5'-phosphate in the cytosol. Pyridoxamine 5'-phosphate oxidase (EC 1.4.3.5), encoded by WP_040246018.1 or WP_078845080.1.
- L-Alanine + Pyridoxal 5'-phosphate → Pyridoxamine 5'-phosphate + Pyruvate in the cytosol. Alanine transaminase, encoded by WP_078844921.1.
- H2O + Pyridoxal 5'-phosphate → Phosphate + Pyridoxal in the cytosol. Pyridoxal 5-phosphate phosphatase (EC 3.1.3.74), encoded by WP_040249071.1 or WP_078845445.1.
- ATP + Pyridoxal → ADP + H+ + Pyridoxal 5'-phosphate in the cytosol. Pyridoxal kinase (EC 2.7.1.35), no gene assigned.
- H2O + Pyridoxine 5'-phosphate → Phosphate + Pyridoxine in the cytosol. Pyridoxine 5-phosphate phosphatase (EC 3.1.3.74), encoded by WP_040249071.1 or WP_078845445.1.
- ATP + L-Cysteine + 1-deoxy-D-xylulose 5-phosphate + L-Tyrosine → 4-Methyl-5-(2-phosphoethyl)-thiazole + L-Alanine + AMP + CO2 + H+ + H2O + Diphosphate + 4-Hydroxy-benzyl alcohol in the cytosol. Thiazole phosphate synthesis, encoded by WP_040254350.1 or WP_052482633.1.
- 2-Methyl-4-amino-5-hydroxymethylpyrimidine diphosphate + 4-Methyl-5-(2-phosphoethyl)-thiazole + H+ → Diphosphate + Thiamin monophosphate in the cytosol. Thiamine-phosphate diphosphorylase (EC 2.5.1.3), encoded by WP_040247830.1 or WP_040254358.1.
- ATP + Thiamin monophosphate → ADP + Thiamine diphosphate in the cytosol. Thiamine-phosphate kinase (EC 2.7.4.16), encoded by WP_040247834.1.
- 2 H2O + Thiamine diphosphate → H+ + 2 Phosphate + Thiamin in the cytosol. Acidphosphatase (EC 3.1.3.2), encoded by WP_040256826.1.
- ATP + Thiamin → ADP + H+ + Thiamin monophosphate in the cytosol. Thiamine kinase (EC 2.7.1.89), no gene assigned.
- ATP + L-Cysteine + L-Glutamate → ADP + Gamma-L-Glutamyl-L-cysteine + H+ + Phosphate in the cytosol. Gamma-glutamylcysteine synthetase (EC 6.3.2.2), encoded by WP_040255609.1.
- ATP + Gamma-L-Glutamyl-L-cysteine + Glycine → ADP + Reduced glutathione + H+ + Phosphate in the cytosol. Glutathione synthetase (EC 6.3.2.3), no gene assigned.
- Formaldehyde + Reduced glutathione ⇌ Hydroxymethylglutathione in the cytosol. Formaldehyde glutathione ligase (spontaneous) (EC 4.4.1.22), spontaneous (no gene).
- Hydroxymethylglutathione + Nicotinamide adenine dinucleotide ⇌ S-Formylglutathione + H+ + Nicotinamide adenine dinucleotide - reduced in the cytosol. Formaldehyde dehydrogenase (EC 1.1.1, 1.1.1.284), encoded by WP_040258424.1.
- S-Formylglutathione + H2O → Formate + Reduced glutathione + H+ in the cytosol. S-Formylglutathione hydralase (EC 3.1.2.12), encoded by WP_040254044.1 or WP_040254889.1.
- Oxidized glutathione + H+ + Nicotinamide adenine dinucleotide phosphate - reduced ⇌ 2 Reduced glutathione + Nicotinamide adenine dinucleotide phosphate in the cytosol. Glutathione oxidoreductase (EC 1.8.1.7), encoded by WP_040255310.1.
- ATP + L-Glutamate + TRNA (Glu) → AMP + L-Glutamyl-tRNA(Glu) + Diphosphate in the cytosol. Glutamyl-tRNA synthetase (EC 6.1.1.24), no gene assigned.
- L-Glutamyl-tRNA(Glu) + H+ + Nicotinamide adenine dinucleotide phosphate - reduced → L-Glutamate 1-semialdehyde + Nicotinamide adenine dinucleotide phosphate + TRNA (Glu) in the cytosol. Glutamyl-tRNA reductase (EC 1.2.1.70), encoded by WP_040249828.1.
- L-Glutamate 1-semialdehyde ⇌ 5-Amino-4-oxopentanoate in the cytosol. Glutamate-1-semialdehyde aminotransferase (EC 5.4.3.8), encoded by WP_052482274.1.
- 2 5-Amino-4-oxopentanoate → H+ + 2 H2O + Porphobilinogen in the cytosol. Porphobilinogen synthase (EC 4.2.1.24), encoded by WP_040249822.1.
- H2O + 4 Porphobilinogen → Hydroxymethylbilane + 4 Ammonium in the cytosol. Hydroxymethylbilane synthase (EC 4.3.1.8), encoded by WP_040249827.1.
- Hydroxymethylbilane → H2O + Uroporphyrinogen III in the cytosol. Uroporphyrinogen-III synthase (EC 4.2.1.75), encoded by WP_040249824.1.
- 2 S-Adenosyl-L-methionine + Uroporphyrinogen III → 2 S-Adenosyl-L-homocysteine + Dihydrosirohydrochlorin + H+ in the cytosol. Uroporphyrinogen methyltransferase (EC 2.1.1.107), encoded by WP_040255045.1.
- Dihydrosirohydrochlorin + Nicotinamide adenine dinucleotide → H+ + Nicotinamide adenine dinucleotide - reduced + Sirohydrochlorin in the cytosol. Sirohydrochlorin dehydrogenase (NAD) (EC 1.3.1.76), encoded by WP_040255045.1.
- Fe2+ + Sirohydrochlorin → 3 H+ + Siroheme in the cytosol. Sirohydrochlorin ferrochelatase (EC 4.99.1.4), encoded by WP_040255045.1.
- Dihydrosirohydrochlorin + Nicotinamide adenine dinucleotide → H+ + Nicotinamide adenine dinucleotide - reduced + Sirohydrochlorin 2 in the cytosol. SHCHD3, encoded by WP_040255045.1.
- 4 H+ + Uroporphyrinogen III → 4 CO2 + Coproporphyrinogen III in the cytosol. Uroporphyrinogen decarboxylase (uroporphyrinogen III) (EC 4.1.1.37), encoded by WP_040246575.1.
- Coproporphyrinogen III + 2 H+ + O2 → 2 CO2 + 2 H2O + Protoporphyrinogen IX in the cytosol. Coproporphyrinogen oxidase (O2 required) (EC 1.3.3.3), encoded by WP_040248160.1 or WP_052482581.1.
- 1.5 O2 + Protoporphyrinogen IX → 3 H2O + Protoporphyrin in the cytosol. Protoporphyrinogen oxidase (aerobic) (EC 1.3.3.4), encoded by WP_040246568.1 or WP_040246828.1 or WP_052482181.1.
- Fe2+ + Protoporphyrin → 2 H+ + Protoheme in the cytosol. Ferrochelatase (EC 4.99.1.1), encoded by WP_040247345.1.
- 2 S-Adenosyl-L-methionine + Coproporphyrinogen III → 2 CO2 + 2 5'-Deoxyadenosine + 2 L-Methionine + Protoporphyrinogen IX in the cytosol. Oxygen Independent coproporphyrinogen-III oxidase (EC 1.3.99.22), encoded by WP_040248160.1.
- 5'-Deoxyadenosine + H2O → 5'-deoxyribose + Adenine in the cytosol. 5'-deoxyadenosine nuclosidase, no gene assigned.
- L-Glutamate + 2-Oxo-3-hydroxy-4-phosphobutanoate ⇌ 2-Oxoglutarate + O-Phospho-4-hydroxy-L-threonine in the cytosol. O-Phospho-4-hydroxy-L-threonine:2-oxoglutarate aminotransferase (EC 2.6.1.52), encoded by WP_040252278.1.
- 2-Oxoglutarate + H+ + Isochorismate → 2-succinyl-5-enolpyruvyl-6-hydroxy-3-cyclohexene-1-carboxylate + CO2 in the cytosol. 2-succinyl-5-enolpyruvyl-6-hydroxy-3-cyclohexene-1-carboxylate synthase (EC 2.2.1.9), no gene assigned.
- 2-succinyl-5-enolpyruvyl-6-hydroxy-3-cyclohexene-1-carboxylate → 2-Succinyl-6-hydroxy-2,4-cyclohexadiene-1-carboxylate + Pyruvate in the cytosol. 2-succinyl-6-hydroxy-2,4-cyclohexadiene 1-carboxylate synthase (EC 4.2.99.20), encoded by WP_040249120.1.
- 2-Succinyl-6-hydroxy-2,4-cyclohexadiene-1-carboxylate → H2O + O-Succinylbenzoate in the cytosol. O-succinylbenzoate-CoA synthase (EC 4.2.1.113), encoded by WP_052482091.1.
- ATP + Coenzyme A + O-Succinylbenzoate → AMP + Diphosphate + O-Succinylbenzoyl-CoA in the cytosol. O-succinylbenzoate-CoA ligase (EC 6.2.1.26), encoded by WP_040246088.1.
- H+ + O-Succinylbenzoyl-CoA → 1,4-dihydroxy-2-napthoyl-CoA + H2O in the cytosol. 1,4-dihydroxy-2-napthoyl-CoA synthase, encoded by WP_040255446.1.
- 1,4-dihydroxy-2-napthoyl-CoA + H2O → Coenzyme A + 1,4-Dihydroxy-2-naphthoate + H+ in the cytosol. 1,4-dihydroxy-2-napthoyl-CoA thioesterase, no gene assigned.
- O-Succinylbenzoyl-CoA → Coenzyme A + 1,4-Dihydroxy-2-naphthoate in the cytosol. Naphthoate synthase (EC 4.1.3.36), encoded by WP_040255446.1.
- 5-amino-1-(5-phospho-D-ribosyl)imidazole + H2O + Nicotinamide adenine dinucleotide → 4-Amino-2-methyl-5-phosphomethylpyrimidine + 2 Formate + 3 H+ + Nicotinamide adenine dinucleotide - reduced in the cytosol. 4-amino-2-methyl-5-phosphomethylpyrimidine synthetase, encoded by WP_040251372.1.
- 4-Amino-2-methyl-5-phosphomethylpyrimidine + ATP → 2-Methyl-4-amino-5-hydroxymethylpyrimidine diphosphate + ADP in the cytosol. Phosphomethylpyrimidine kinase (EC 2.7.4.7), encoded by WP_040247830.1.
- L-Aspartate + H+ → Beta-Alanine + CO2 in the cytosol. Aspartate 1-decarboxylase (EC 4.1.1.15), encoded by WP_040255573.1 or WP_052482644.1.
- Beta-Alanine + ATP + (R)-Pantoate → AMP + H+ + (R)-Pantothenate + Diphosphate in the cytosol. Pantothenate synthase (EC 6.3.2.1), encoded by WP_040258407.1 or WP_078844920.1.
- ATP + (R)-Pantothenate → D-4'-Phosphopantothenate + ADP + H+ in the cytosol. Pantothenate kinase (EC 2.7.1.33), encoded by WP_040249951.1 or WP_040252728.1.
- D-4'-Phosphopantothenate + CTP + L-Cysteine → N-((R)-4-Phosphopantothenoyl)-L-cysteine + CMP + H+ + Diphosphate in the cytosol. Phosphopantothenate-cysteine ligase (EC 6.3.2.5), encoded by WP_078845286.1.
- N-((R)-4-Phosphopantothenoyl)-L-cysteine + H+ → CO2 + Pantetheine 4'-phosphate in the cytosol. Phosphopantothenoylcysteine decarboxylase (EC 4.1.1.36), encoded by WP_078845286.1.
- ATP + H+ + Pantetheine 4'-phosphate → Dephospho-CoA + Diphosphate in the cytosol. Pantetheine-phosphate adenylyltransferase (EC 2.7.7.3), encoded by WP_078844783.1.
- ATP + Dephospho-CoA → ADP + Coenzyme A + H+ in the cytosol. Dephospho-CoA kinase (EC 2.7.1.24), encoded by WP_040254543.1.
- L-Aspartate + Fumarate → H+ + Iminoaspartate + Succinate in the cytosol. L-aspartate oxidase (EC 1.5.99), encoded by WP_052482288.1.
- Dihydroxyacetone phosphate + Iminoaspartate → 2 H2O + Phosphate + Quinolinate in the cytosol. Quinolinate synthase (EC 2.5.1.72), encoded by WP_040254271.1.
- 2 H+ + 5-Phospho-alpha-D-ribose 1-diphosphate + Quinolinate → CO2 + Nicotinate D-ribonucleotide + Diphosphate in the cytosol. Nicotinate-nucleotide diphosphorylase (carboxylating) (EC 2.4.2.19), encoded by WP_040249953.1.
- Dethiobiotin + 2 Sulfur ⇌ Biotin + Hydrogen sulfide in the cytosol. Biotin synthase (EC 2.8.1.6), encoded by WP_040255248.1.
- ATP + Cobinamide + H+ ⇌ Adenosyl cobinamide + Inorganic triphosphate in the cytosol. Cobinamide adenyltransferase (EC 2.5.1.17), encoded by WP_040254692.1.
- ATP + Cob(I)alamin + H+ ⇌ Adenosylcobalamin + Inorganic triphosphate in the cytosol. Cob(I)alamin adenosyltransferase (EC 2.5.1.17), encoded by WP_040254692.1.
- ATP + Cobinamide + H2O → Adenosyl cobinamide + Phosphate + Diphosphate in the cytosol. Cobinamide adenyltransferase, no gene assigned.
- ATP + Cob(I)alamin + H2O → Adenosylcobalamin + Phosphate + Diphosphate in the cytosol. Cob(I)alamin adenosyltransferase (EC 2.5.1.17), no gene assigned.
- D-Ribulose 5-phosphate → 3,4-dihydroxy-2-butanone 4-phosphate + Formate + H+ in the cytosol. 3,4-Dihydroxy-2-butanone-4-phosphate synthase (EC 4.1.99.12), encoded by WP_078845287.1.
- 4-(1-D-Ribitylamino)-5-aminouracil + 3,4-dihydroxy-2-butanone 4-phosphate → 6,7-Dimethyl-8-(1-D-ribityl)lumazine + 2 H2O + Phosphate in the cytosol. Riboflavin synthase (EC 2.5.1.78), encoded by WP_040255129.1 and WP_040255131.1.
- 2 6,7-Dimethyl-8-(1-D-ribityl)lumazine → 4-(1-D-Ribitylamino)-5-aminouracil + Riboflavin in the cytosol. Riboflavin synthase (EC 2.5.1.9), encoded by WP_040255129.1 and WP_040255131.1.
- ATP + Riboflavin → ADP + FMN + H+ in the cytosol. Riboflavin kinase (EC 2.7.1.26), encoded by WP_040258436.1 or WP_078844773.1.
- ATP + FMN + H+ → Flavin adenine dinucleotide oxidized + Diphosphate in the cytosol. FMN adenylyltransferase (EC 2.7.7.2), encoded by WP_078844773.1.
- FMN + H+ + Nicotinamide adenine dinucleotide - reduced → Reduced FMN + Nicotinamide adenine dinucleotide in the cytosol. FMN reductase (EC 1.5.1.42), encoded by WP_040246872.1 or WP_040251624.1 or WP_040253843.1 or WP_078845020.1.
- FMN + H+ + Nicotinamide adenine dinucleotide phosphate - reduced → Reduced FMN + Nicotinamide adenine dinucleotide phosphate in the cytosol. FMN reductase (EC 1.5.1.39), encoded by WP_040246872.1 or WP_040251624.1 or WP_040253843.1.
- D-Erythrose 4-phosphate + H2O + Nicotinamide adenine dinucleotide ⇌ 4-Phospho-D-erythronate + 2 H+ + Nicotinamide adenine dinucleotide - reduced in the cytosol. Erythrose 4-phosphate dehydrogenase (EC 1.2.1.72), no gene assigned.
- 4-Phospho-D-erythronate + Nicotinamide adenine dinucleotide ⇌ H+ + Nicotinamide adenine dinucleotide - reduced + 2-Oxo-3-hydroxy-4-phosphobutanoate in the cytosol. Erythronate 4-phosphate (4per) dehydrogenase (EC 1.1.1.290), encoded by WP_078844748.1.
- ATP + GDP → AMP + H+ + Guanosine 3',5'-bis(diphosphate) in the cytosol. GDP diphosphokinase (EC 2.7.6.5), encoded by WP_052482576.1.
- H2O + Guanosine 3',5'-bis(diphosphate) → GDP + Diphosphate in the cytosol. Guanosine-3',5'-bis(diphosphate) 3'-diphosphatase (EC 3.1.7.2), encoded by WP_040249525.1 or WP_052482576.1.
- Reduced glutathione + H2O → Cys-Gly + L-Glutamate in the periplasm. Glutathione hydralase (periplasmic) (EC 3.4.19, 3.4.19.13), encoded by WP_040246249.1.
- GTP + H2O → 2-Amino-4-hydroxy-6-(erythro-1,2,3-trihydroxypropyl)dihydropteridine triphosphate + Formate + H+ in the cytosol. GTP cyclohydrolase I (EC 3.5.4.16), encoded by WP_040249992.1.
- 2-Amino-4-hydroxy-6-(erythro-1,2,3-trihydroxypropyl)dihydropteridine triphosphate + H2O → Dihydroneopterin monophosphate + H+ + Diphosphate in the cytosol. Dihydroneopterin triphosphate pyrophosphatase (EC 3.6.1.67), encoded by WP_040246091.1 or WP_040257173.1 or WP_052482212.1 or WP_078844902.1 or WP_078845193.1.
- Dihydroneopterin monophosphate + H2O → Dihydroneopterin + Phosphate in the cytosol. Dihydroneopterin monophosphate dephosphorylase (EC 3.6.1.-), encoded by WP_040246945.1 or WP_040250193.1 or WP_078844902.1.
- Dihydroneopterin ⇌ 6-hydroxymethyl dihydropterin + Glycolaldehyde in the cytosol. Dihydroneopterin aldolase reversible (EC 4.1.2.25), encoded by WP_078844924.1.
- 6-hydroxymethyl dihydropterin + ATP → 6-hydroxymethyl-dihydropterin pyrophosphate + AMP + H+ in the cytosol. 6-hydroxymethyl-dihydropterin pyrophosphokinase (EC 2.7.6.3), encoded by WP_040249987.1.
- GTP + 3 H2O → 2,5-Diamino-6-(ribosylamino)-4-(3H)-pyrimidinone 5'-phosphate + Formate + 2 H+ + Diphosphate in the cytosol. GTP cyclohydrolase II (25drapp) (EC 3.5.4.25), encoded by WP_078845287.1.
- 2,5-Diamino-6-(ribosylamino)-4-(3H)-pyrimidinone 5'-phosphate + H+ + H2O → 5-Amino-6-(5'-phosphoribosylamino)uracil + Ammonium in the cytosol. Diaminohydroxyphosphoribosylaminopryrimidine deaminase (25drapp) (EC 3.5.4.26), encoded by WP_040258472.1.
- 5-Amino-6-(5'-phosphoribosylamino)uracil + H+ + Nicotinamide adenine dinucleotide phosphate - reduced → 5-Amino-6-(5'-phosphoribitylamino)uracil + Nicotinamide adenine dinucleotide phosphate in the cytosol. 5-amino-6-(5-phosphoribosylamino)uracil reductase (EC 1.1.1.193), encoded by WP_040246550.1 or WP_040258472.1.
- 5-Amino-6-(5'-phosphoribitylamino)uracil + H2O → 4-(1-D-Ribitylamino)-5-aminouracil + Phosphate in the cytosol. Pyrimidine phosphatase (EC 3.1.3.-), no gene assigned.
- ATP + GTP → AMP + Guanosine 3'-diphosphate 5'-triphosphate + H+ in the cytosol. GTP diphosphokinase (EC 2.7.6.5), encoded by WP_040255081.1.
- Guanosine 3'-diphosphate 5'-triphosphate + H2O → GTP + Diphosphate in the cytosol. Guanosine 3'-diphosphate 5'-triphosphate 3'-diphosphatase (EC 3.1.7.2), encoded by WP_040249525.1 or WP_052482576.1.
- 4-Amino-5-hydroxymethyl-2-methylpyrimidine + ATP → 4-Amino-2-methyl-5-phosphomethylpyrimidine + ADP + H+ in the cytosol. Hydroxymethylpyrimidine kinase (ATP) (EC 2.7.1.49), encoded by WP_040247830.1.
- Chorismate ⇌ Isochorismate in the cytosol. Isochorismate synthase (EC 5.4.4.2), encoded by WP_040246729.1.
- H2O + Isochorismate → 2,3-Dihydro-2,3-dihydroxybenzoate + Pyruvate in the cytosol. Isochorismatase (EC 3.3.2.1), encoded by WP_040246728.1 or WP_040253177.1.
- 2,3-Dihydro-2,3-dihydroxybenzoate + Nicotinamide adenine dinucleotide ⇌ 2,3-Dihydroxybenzoate + H+ + Nicotinamide adenine dinucleotide - reduced in the cytosol. 2,3-dihydro-2,3-dihydroxybenzoate dehydrogenase (EC 1.3.1.28), encoded by WP_040248001.1 or WP_040253160.1 or WP_040253832.1.
- 2,3-Dihydroxybenzoate + ATP + H+ → (2,3-Dihydroxybenzoyl)adenylate + Diphosphate in the cytosol. 2,3-dihydroxybenzoate adenylate synthase (EC 2.7.7.58), encoded by WP_040256196.1 or WP_052482027.1.
- 3 (2,3-Dihydroxybenzoyl)adenylate + 3 L-seryl-AMP → 6 AMP + Enterochelin + 9 H+ in the cytosol. Enterochelin synthase, encoded by WP_040246357.1 or WP_040246663.1.
- 2,3-Dihydroxybenzoate + ATP → (2,3-Dihydroxybenzoyl)adenylate + Diphosphate in the cytosol. 2,3-dihydroxybenzoate adenylate synthase (EC 2.7.7.58), encoded by WP_052482027.1.
- 3-Methyl-2-oxobutanoate + H2O + 5,10-Methylenetetrahydrofolate → 2-Dehydropantoate + 5,6,7,8-Tetrahydrofolate in the cytosol. 3-methyl-2-oxobutanoate hydroxymethyltransferase (EC 2.1.2.11), encoded by WP_040254164.1.
- 2-Dehydropantoate + H+ + Nicotinamide adenine dinucleotide phosphate - reduced → Nicotinamide adenine dinucleotide phosphate + (R)-Pantoate in the cytosol. 2-dehydropantoate 2-reductase (EC 1.1.1.169), encoded by WP_040247937.1.
- H2O + Nicotinamide adenine dinucleotide → AMP + 2 H+ + NMN in the cytosol. NAD diphosphatase (EC 3.6.1.9), encoded by WP_040247997.1 or WP_040248553.1.
- ATP + H+ + NMN → Nicotinamide adenine dinucleotide + Diphosphate in the cytosol. Nicotinamide-nucleotide adenylyltransferase (EC 2.7.7.18), encoded by WP_040254811.1.
- ATP + Nicotinamide adenine dinucleotide → ADP + H+ + Nicotinamide adenine dinucleotide phosphate in the cytosol. NAD kinase (EC 2.7.1.23), encoded by WP_078845263.1.
- H2O + Nicotinamide adenine dinucleotide → ADPribose + H+ + Nicotinamide in the cytosol. NAD nucleosidase (EC 3.5.1.-), no gene assigned.
- H2O + Nicotinamide → Nicotinate + Ammonium in the cytosol. Nicotinamidase (EC 3.5.1.19), encoded by WP_040249172.1 or WP_040251324.1.
- ATP + Deamino-NAD+ + Ammonium → AMP + H+ + Nicotinamide adenine dinucleotide + Diphosphate in the cytosol. NAD synthase (nh3) (EC 6.3.1.5), encoded by WP_040254172.1.
- H2O + NMN → Phosphate + N Ribosylnicotinamide C11H15N2O5 in the extracellular space. Nmn hydrolysis (EC 3.1.3.5), encoded by WP_040255405.1.
- ATP + N Ribosylnicotinamide C11H15N2O5 → ADP + H+ + NMN in the cytosol. Ribosylnicotinamide kinase (EC 2.7.1.22), encoded by WP_040246351.1 or WP_040254811.1.
- ATP + H+ + L-Serine ⇌ Diphosphate + L-seryl-AMP in the cytosol. (L-seryl)adenylate synthase, encoded by WP_078844650.1.

Genes: WP_040246656.1, WP_040255261.1, WP_040255053.1, WP_040257349.1, WP_078844921.1, WP_078845248.1, WP_040251372.1, WP_040246550.1, WP_040258472.1, WP_040255573.1, WP_052482644.1, WP_052482288.1, WP_040255248.1, WP_040254692.1, WP_040252496.1, WP_040248160.1, WP_052482581.1, WP_078845287.1, WP_040248001.1, WP_040253160.1, WP_040253832.1, WP_040256196.1, WP_052482027.1, WP_040253622.1, WP_040249704.1, WP_078844907.1, WP_040255446.1, WP_078844924.1, WP_040248657.1, WP_078844923.1, WP_040246818.1, WP_040252544.1, WP_078845317.1, WP_040254537.1, WP_052482218.1, WP_040246945.1, WP_040250193.1, WP_078844902.1, WP_040246091.1, WP_040257173.1, WP_052482212.1, WP_078845193.1, WP_040254543.1, WP_040247937.1, WP_040247668.1, WP_040246586.1, WP_040246357.1, WP_040246663.1, WP_040258424.1, WP_040247345.1, WP_078844773.1, WP_040246872.1, WP_040251624.1, WP_040253843.1, WP_078845020.1, WP_052482274.1, WP_052482576.1, WP_040249525.1, WP_040255609.1, WP_040249828.1, WP_040253271.1, WP_040255369.1, WP_040255310.1, WP_040246249.1, WP_040249992.1, WP_040255081.1, WP_040249827.1, WP_040247830.1, WP_040249987.1, WP_040249071.1, WP_040246729.1, WP_040246728.1, WP_040253177.1, WP_040254901.1, WP_040258546.1, WP_040246825.1, WP_078844776.1, WP_040252058.1, WP_040252055.1, WP_040254164.1, WP_040247997.1, WP_040248553.1, WP_078845263.1, WP_040254172.1, WP_040254811.1, WP_040255405.1, WP_040249172.1, WP_040251324.1, WP_040249953.1, WP_040252278.1, WP_040258407.1, WP_078844920.1, WP_040246018.1, WP_078845080.1, WP_078845086.1, WP_078845445.1, WP_078844748.1, WP_040249951.1, WP_040252728.1, WP_040249822.1, WP_078845286.1, WP_040246568.1, WP_040246828.1, WP_052482181.1, WP_078844783.1, WP_040254271.1, WP_040258436.1, WP_040255129.1, WP_040255131.1, WP_040246351.1, WP_078844650.1, WP_040254044.1, WP_040254889.1, WP_040249120.1, WP_040255045.1, WP_040246088.1, WP_052482091.1, WP_040256826.1, WP_040254350.1, WP_052482633.1, WP_040247834.1, WP_040254358.1, WP_040249824.1, WP_040246575.1